1075106.4 (emmamglass/ProbioticsAndWomensHealth): Glutathione metabolism
Organism: Bifidobacterium animalis subsp. lactis BLC1
4 reactions and 3 genes.
The model file names no subsystems; reactions are grouped by the subsystem or pathway that their identifiers have in BiGG, VMH, KEGG or MetaCyc, so a group may be only a fragment of its pathway.
The model names genes by KEGG entries, such as bla:BLA_1290. These are probably homologs, not this organism's own genes.

1. Isocitrate Dehydrogenase (Nadp+), EC 1.1.1.42
   NADP + Isocitrate -> NADPH + CO2 + 2-Oxoglutarate  (cytosol)
   Genes: bla:BLA_1290

2. Cytosol Aminopeptidase, EC 3.4.11.1, 3.4.11.2, 3.4.11.23
   R-S-Cysteinylglycine + H2O <-> R-S-Alanine + Glycine  (cytosol)
   Genes: bla:BLA_0532

3. L-cysteinylglycine dipeptidase, EC 3.4.11.1, 3.4.11.2, 3.4.11.23
   Cys-Gly + H2O <-> Glycine + L-Cysteine  (cytosol)
   Genes: bla:BLA_0532

4. Gamma-Glutamylcysteine Synthetase, EC 6.3.2.2
   ATP + L-Glutamate + L-Cysteine -> gamma-Glutamylcysteine + ADP + Phosphate + H+  (cytosol)
   Genes: blc:Balac_1309